One subsystem of AGORA2 Streptococcus pneumoniae GA43264, a genome-scale metabolic model of Streptococcus pneumoniae GA43264, version 2.01: 9 reactions and 9 genes.

1. L-alanine dehydrogenase, EC 1.4.1.1
   L-alanine + Water + Nicotinamide adenine dinucleotide => proton + Nicotinamide adenine dinucleotide - reduced + Ammonium + Pyruvate  (cytosol)
   Genes: 760817.3.980.peg or 760817.3.981.peg

2. Alanine Racemase, EC 5.1.1.1
   L-alanine <=> D-alanine  (cytosol)
   Genes: 760817.3.1701.peg
   Rhea 20252; KEGG R00401; MetaNetX MNXR95693

3. D-alanine--D-alanine ligase (EC 6.3.2.4)
   2 D-alanine + ATP => ADP + D-Alanyl-D-alanine + proton + hydrogenphosphate  (cytosol)
   MetaNetX MNXR614

4. Argininosuccinate Lyase, EC 4.3.2.1
   N(omega)-(L-Arginino)succinate <=> L-arginine + Fumarate  (cytosol)
   Genes: 760817.3.49_25.peg
   Rhea 24023; KEGG R01086; MetaNetX MNXR95948

5. Argininosuccinate Synthase, EC 6.3.4.5
   L-aspartate + ATP + L-citrulline => AMP + N(omega)-(L-Arginino)succinate + proton + Diphosphate  (cytosol)
   Genes: 760817.3.99_23.peg
   Rhea 10935; KEGG R01954; MetaNetX MNXR95949

6. Asparagine Synthase (Glutamine-Hydrolysing), EC 6.3.5.4
   L-aspartate + ATP + L-glutamine + Water => AMP + L-asparagine + L-glutamate + proton + Diphosphate  (cytosol)
   Genes: 760817.3.147_11.peg
   Rhea 12231; KEGG R00578; MetaNetX MNXR96059

7. L-Asparagine Amidohydrolase / Cyanoamino Acid Metabolism / Nitrogen Metabolism Ec:3.5.1.1 Ec:3.5.1.38
   L-asparagine + Water => L-aspartate + Ammonium  (cytosol)
   Genes: 760817.3.1983_15.peg
   MetaNetX MNXR81754

8. asparagine synthetase, EC 6.3.1.1
   L-aspartate + ATP + Ammonium => AMP + L-asparagine + proton + Diphosphate  (cytosol)
   Genes: 760817.3.1951.peg
   MetaNetX MNXR81756

9. Aspartate Transaminase, EC 2.6.1.1
   2-Oxoglutarate + L-aspartate <=> L-glutamate + Oxaloacetate  (cytosol)
   Genes: 760817.3.1546.peg
   Rhea 21827; KEGG R00355; MetaNetX MNXR96079

Subsystem: Alanine and aspartate metabolism